De Novo Triacylglycerol Biosynthesis TG(20:3(5Z,8Z,11Z)/20:4(8Z,11Z,14Z,17Z)/18:4(6Z,9Z,12Z,15Z)) (SMP0023349, PW024224)

Organism: Homo sapiens
Category: Metabolic

Summary
A triglyceride (TG, triacylglycerol, TAG, or triacylglyceride) is an ester derived from glycerol and three fatty acids. Triglycerides are the main constituents of body fat in humans and other animals, as well as vegetable fat. They are also present in the blood to enable the bidirectional transference of adipose fat and blood glucose from the liver, and are a major component of human skin oils. (Wikipedia) De novo biosynthesis of triglycerides is also known as the phosphatidic acid pathway, and it is mainly associated with the liver and adipose tissue. All membrane-localized enzymes are coloured dark green in the image. First, dihydroxyacetone phosphate (or glycerone phosphate) from glycolysis is used by the cytosolic enzyme glycerol-3-phosphate dehydrogenase [NAD(+)] to synthesize sn-glycerol 3-phosphate. Second, the mitochondrial outer membrane enzyme glycerol-3-phosphate acyltransferase esterifies an acyl-group to the sn-1 position of sn-glycerol 3-phosphate to form 1-acyl-sn-glycerol 3-phosphate (lysophosphatidic acid or LPA). The next three steps are localized to the endoplasmic reticulum membrane. The enzyme 1-acyl-sn-glycerol-3-phosphate acyltransferase converts LPA into phosphatidic acid (1,2-diacyl-sn-glycerol 3-phosphate) by esterifying an acyl-group to the sn-2 position of the glycerol backbone. Next, magnesium-dependent phosphatidate phosphatase catalyzes the conversion of phosphatidic acid into diacylglycerol. Last, the enzyme diacylglycerol O-acyltransferase synthesizes triacylglycerol from diacylglycerol and a fatty acyl-CoA.

Reactions and transport
1. NADH + Dihydroxyacetone phosphate + Hydrogen Ion => NAD + Glycerol 3-phosphate; catalyst: Glycerol-3-phosphate dehydrogenase [NAD(+)], cytoplasmic (GPD1)
2. Meadoyl-CoA + Glycerol 3-phosphate => Coenzyme A + LPA(20:3(5Z,8Z,11Z)/0:0); catalyst: Glycerol-3-phosphate acyltransferase 1, mitochondrial (GPAM)
3. LPA(20:3(5Z,8Z,11Z)/0:0) + Eicosatetraenoyl-CoA => Coenzyme A + PA(20:3(5Z,8Z,11Z)/20:4(8Z,11Z,14Z,17Z)); catalyst: 1-acyl-sn-glycerol-3-phosphate acyltransferase alpha (AGPAT1)
4. Water + PA(20:3(5Z,8Z,11Z)/20:4(8Z,11Z,14Z,17Z)) => DG(20:3(5Z,8Z,11Z)/20:4(8Z,11Z,14Z,17Z)/0:0) + Phosphate; catalyst: Phosphatidate phosphatase LPIN1 (LPIN1)
5. DG(20:3(5Z,8Z,11Z)/20:4(8Z,11Z,14Z,17Z)/0:0) + Stearidonoyl-CoA => Coenzyme A + TG(20:3(5Z,8Z,11Z)/20:4(8Z,11Z,14Z,17Z)/18:4(6Z,9Z,12Z,15Z)); catalyst: Diacylglycerol O-acyltransferase 1 (DGAT1)

Linked pathways
Glycolysis via Dihydroxyacetone phosphate

Proteins
Glycerol-3-phosphate acyltransferase 1, mitochondrial (GPAM, Q9HCL2); Glycerol-3-phosphate dehydrogenase [NAD(+)], cytoplasmic (GPD1, P21695); 1-acyl-sn-glycerol-3-phosphate acyltransferase alpha (AGPAT1, Q99943); Diacylglycerol O-acyltransferase 1 (DGAT1, O75907); Phosphatidate phosphatase LPIN1 (LPIN1, Q14693)

Metabolites
Coenzyme A; DG(20:3(5Z,8Z,11Z)/20:4(8Z,11Z,14Z,17Z)/0:0); Dihydroxyacetone phosphate; Eicosatetraenoyl-CoA; Glycerol 3-phosphate; Hydrogen Ion; LPA(20:3(5Z,8Z,11Z)/0:0); Meadoyl-CoA; NAD; NADH; PA(20:3(5Z,8Z,11Z)/20:4(8Z,11Z,14Z,17Z)); Phosphate; Stearidonoyl-CoA; TG(20:3(5Z,8Z,11Z)/20:4(8Z,11Z,14Z,17Z)/18:4(6Z,9Z,12Z,15Z)); Water

References
PMID 18238778, PMID 21873652, PMID 16214399, PMID 8944226, PMID 24549054, PMID 7772607, PMID 14702039, PMID 17974005